One subsystem of KBase model GCF_000025605.1, a genome-scale metabolic model of Thermocrinis albus DSM 14484: 11 reactions and 9 genes.
The model file names no subsystems; reactions are grouped by the subsystem or pathway that their identifiers have in BiGG, VMH, KEGG or MetaCyc, so a group may be only a fragment of its pathway.

1. N-Ribosylnicotinamide:orthophosphate ribosyltransferase, EC 2.4.2.1
   Phosphate + N-Ribosylnicotinamide <=> H+ + Nicotinamide + Ribose 1-phosphate  (cytosol)
   Genes: THAL_RS01340

2. Nicotinamide amidohydrolase, EC 3.5.1.19, 3.5.1.4
   H2O + Nicotinamide => NH3 + Niacin  (cytosol)
   Genes: THAL_RS06930

3. Nicotinate D-ribonucleoside:orthophosphate ribosyltransferase, EC 2.4.2.1
   Phosphate + Nicotinate D-ribonucleoside <=> H+ + Niacin + Ribose 1-phosphate  (cytosol)
   Genes: THAL_RS01340

4. Nicotinate D-ribonucleotide:diphosphate phosphoribosyltransferase, EC 2.4.2.11
   PPi + Nicotinate ribonucleotide <=> PRPP + Niacin  (cytosol)
   Genes: THAL_RS03385

5. Nicotinate-nucleotide:pyrophosphate phosphoribosyltransferase (carboxylating), EC 2.4.2.19
   H+ + PRPP + Quinolinate => CO2 + PPi + Nicotinate ribonucleotide  (cytosol)
   Genes: THAL_RS05990

6. ATP:nicotinamide-nucleotide adenylyltransferase, EC 2.7.7.1, 2.7.7.18
   ATP + Nicotinate ribonucleotide <=> PPi + Deamido-NAD  (cytosol)
   Genes: THAL_RS02580

7. Deamido-NAD+:L-glutamine amido-ligase (AMP-forming), EC 6.3.5.1
   H2O + ATP + L-Glutamine + Deamido-NAD => NAD + PPi + AMP + L-Glutamate + 2 H+  (cytosol)
   Genes: THAL_RS01370

8. deamido-NAD+:ammonia ligase (AMP-forming), EC 6.3.1.5, 6.3.5.1
   ATP + NH3 + Deamido-NAD => NAD + PPi + AMP + 2 H+  (cytosol)
   Genes: THAL_RS01370

9. ATP:NAD+ 2'-phosphotransferase, EC 2.7.1.23
   ATP + NAD <=> NADP + ADP + H+  (cytosol)
   Genes: THAL_RS06280

10. L-aspartate:oxygen oxidoreductase, EC 1.4.3.16
   O2 + L-Aspartate => H2O2 + H+ + Iminoaspartate  (cytosol)
   Genes: THAL_RS00915

11. glycerone phosphate:iminosuccinate alkyltransferase (cyclizing), EC 2.5.1.72
   Glycerone-phosphate + Iminoaspartate => 2 H2O + Phosphate + Quinolinate  (cytosol)
   Genes: THAL_RS01595

Subsystem: Nicotinate and nicotinamide metabolism